Purine catabolism in Escherichia coli P0302293 3
Subsystem of AGORA2 Escherichia coli P0302293 3, a genome-scale metabolic model of Escherichia coli P0302293 3, version 2.01. It holds 15 reactions and 16 genes.

1. 5aizc decarboxylase, EC 4.1.1.21
   5-amino-1-(5-phospho-D-ribosyl)imidazole-4-carboxylate + proton -> 5-amino-1-(5-phospho-D-ribosyl)imidazole + Carbon dioxide  (cytosol)
   Genes: (ECP03022933_RS02780 and ECP03022933_RS02785) or ECP03022933_RS02780 or ECP03022933_RS02785
   MetaNetX MNXR81638

2. Adenosine Deaminase, EC 3.5.4.4
   Adenosine + Water + proton -> Inosine + Ammonium  (cytosol)
   Genes: ECP03022933_RS08145
   Rhea 24411; KEGG R01560; MetaNetX MNXR95432

3. Purine-Nucleoside Phosphorylase (Inosine), EC 2.4.2.1, 2.4.2.15
   Inosine + hydrogenphosphate <-> Hypoxanthine + alpha-D-Ribose 1-phosphate  (cytosol)
   Genes: ECP03022933_RS24410 or ECP03022933_RS13075
   Rhea 27649; KEGG R01863; MetaNetX MNXR103347

4. Purine-Nucleoside Phosphorylase (Deoxyinosine), EC 2.4.2.1, 2.4.2.4
   Deoxyinosine + hydrogenphosphate <-> 2-Deoxy-D-ribose 1-phosphate + Hypoxanthine  (cytosol)
   Genes: ECP03022933_RS24410 or ECP03022933_RS13075
   Rhea 27753; KEGG R02748; MetaNetX MNXR103348

5. Purine-Nucleoside Phosphorylase (Deoxyadenosine), EC 2.4.2.1
   2-deoxyadenosine + hydrogenphosphate <-> 2-Deoxy-D-ribose 1-phosphate + Adenine  (cytosol)
   Genes: ECP03022933_RS24410 or ECP03022933_RS13075
   Rhea 27745; KEGG R02557; MetaNetX MNXR103344

6. Purine-Nucleoside Phosphorylase (Deoxyguanosine), EC 2.4.2.1, 2.4.2.4
   Deoxyguanosine + hydrogenphosphate <-> 2-Deoxy-D-ribose 1-phosphate + Guanine  (cytosol)
   Genes: ECP03022933_RS24410 or ECP03022933_RS13075
   Rhea 27741; KEGG R01969; MetaNetX MNXR103346

7. Guanine Deaminase, EC 3.5.4.3
   Guanine + Water + proton -> Ammonium + Xanthine  (cytosol)
   Genes: ECP03022933_RS15870
   Rhea 14668; KEGG R01676; MetaNetX MNXR100464

8. Xanthine phosphoribosyltransferase, reversible, EC 2.4.2.22, 2.4.2.8
   Diphosphate + Xanthosine 5-phosphate <-> 5-Phospho-alpha-D-ribose 1-diphosphate + Xanthine  (cytosol)
   Genes: ECP03022933_RS00615 or ECP03022933_RS01340
   MetaNetX MNXR70076

9. Xanthine:NAD+ Oxidoreductase, EC 1.17.1.4
   Water + Nicotinamide adenine dinucleotide + Xanthine -> proton + Nicotinamide adenine dinucleotide - reduced + Urate  (cytosol)
   Genes: ECP03022933_RS15785 and ECP03022933_RS15795 and ECP03022933_RS15790
   MetaNetX MNXR5348

10. Purine-Nucleoside Phosphorylase (Guanosine), EC 2.4.2.1, 2.4.2.15
   Guanosine + hydrogenphosphate <-> Guanine + alpha-D-Ribose 1-phosphate  (cytosol)
   Genes: ECP03022933_RS24410 or ECP03022933_RS13075
   Rhea 13236; KEGG R02147; MetaNetX MNXR103345

11. adenosine hydrolase, EC 3.2.2.8
   Adenosine + Water -> Adenine + D-ribose  (cytosol)
   Genes: ECP03022933_RS00120 or ECP03022933_RS11545
   MetaNetX MNXR68287

12. allantoinase, EC 3.5.2.5
   Allantoin + Water -> allantoate + proton  (cytosol)
   Genes: ECP03022933_RS02730
   MetaNetX MNXR81659

13. 5-Nucleotidase (IMP), EC 3.1.3.5, 3.1.3.99
   Water + IMP -> Inosine + hydrogenphosphate  (cytosol)
   Genes: ECP03022933_RS02605
   Rhea 27721; KEGG R01126; MetaNetX MNXR102030

14. ureidoglycolate dehydrogenase, EC 1.1.1.154
   Nicotinamide adenine dinucleotide + (-)-Ureidoglycolate -> proton + Nicotinamide adenine dinucleotide - reduced + Oxalureate  (cytosol)
   Genes: ECP03022933_RS02755
   MetaNetX MNXR5296

15. (S)-urdglyc[c]:nad[c]P+ oxidoreductase, EC 1.1.1.154
   Nicotinamide adenine dinucleotide phosphate + (-)-Ureidoglycolate <-> proton + Nicotinamide adenine dinucleotide phosphate - reduced + Oxalureate  (cytosol)
   Genes: ECP03022933_RS02755
   MetaNetX MNXR6856